Exchange and demand reactions in an organism or community that the file does not name
Subsystem of HOT1A3_3OrMore_gapfill_model_SEED_model (wosnat/HOT1A3-model), a genome-scale metabolic model of an organism or community that the file does not name. It holds 47 reactions.

Boundary reactions, extracellular_0, both ways: H2O; H+; Phosphate; Mg; fe3; O2; Methanol; CO2; Enterobactin; Fe-enterochlin; L-Glutamate; L-Histidine; L-Phenylalanine; L-Methionine; BIOT; L-Arginine; Niacin; L-Lysine; L-Leucine; L-Glutamine; Thiamin; Cbl; L-Tryptophan; L-Proline; PAN; L-Tyrosine; L-Asparagine; L-Valine; L-Cysteine; Spermidine; L-Aspartate; Folate; L-Threonine; S-Adenosyl-L-methionine; Putrescine; L-Serine; Riboflavin; L-Alanine; Heme; L-Isoleucine; Glycine; Pyridoxal; Acetate; D-Glucose.
Boundary reactions, cytosol_0, both ways: glycogen(n-1); S-Adenosyl-4-methylthio-2-oxobutanoate; Biomass.